Glutamate Metabolism in Pseudomonas putida KT2440
Subsystem of Pseudomonas putida KT2440 (matthiaskoenig/cy3sbml), a genome-scale metabolic model of Pseudomonas putida KT2440. It holds 18 reactions and 22 genes.

- ATP + CO2 + Ammonium <=> ADP + Carbamoyl phosphate + 2 H+ in the cytosol. Carbamate kinase (EC 2.7.2.2), encoded by PP_0999.
- D-Glutamate <=> L-Glutamate in the cytosol. Glutamate racemase (EC 5.1.1.3), encoded by PP_0736.
- 4-Aminobutanoate + 2-Oxoglutarate <=> L-Glutamate + Succinic semialdehyde in the cytosol. 4-aminobutyrate transaminase (EC 2.6.1.19), encoded by PP_4108 or PP_0214.
- 2-Oxoglutarate + L-Aspartate <=> L-Glutamate + Oxaloacetate in the cytosol. Aspartate transaminase (EC 2.6.1.1), encoded by PP_3721.
- ATP + L-Glutamate + Ammonium => ADP + L-Glutamine + H+ + Phosphate in the cytosol. Glutamine synthetase (EC 6.3.1.2), encoded by PP_5046.
- D-Fructose 6-phosphate + L-Glutamine => D-Glucosamine 6-phosphate + L-Glutamate in the cytosol. Glutamine-fructose-6-phosphate transaminase (EC 2.6.1.16), encoded by PP_5409.
- ATP + L-Cysteine + L-Glutamate => ADP + Gamma-L-Glutamyl-L-cysteine + H+ + Phosphate in the cytosol. Gamma-glutamylcysteine synthetase (EC 6.3.2.2), encoded by PP_0243.
- ATP + Gamma-L-Glutamyl-L-cysteine + Glycine => ADP + Reduced glutathione + H+ + Phosphate in the cytosol. Glutathione synthetase (EC 6.3.2.3), encoded by PP_4993.
- L-Glutamate + H+ => 4-Aminobutanoate + CO2 in the cytosol. Glutamate Decarboxylase (EC 4.1.1.15), encoded by PP_0567.
- L-Glutamate + H2O + Nicotinamide adenine dinucleotide phosphate <=> 2-Oxoglutarate + H+ + Nicotinamide adenine dinucleotide phosphate - reduced + Ammonium in the cytosol. Glutamate dehydrogenase (NADP) (EC 1.4.1.13, 1.4.1.3, 1.4.1.4), encoded by PP_0675.
- 2-Oxoglutarate + L-Glutamine + H+ + Nicotinamide adenine dinucleotide phosphate - reduced => 2 L-Glutamate + Nicotinamide adenine dinucleotide phosphate in the cytosol. Glutamate synthase (NADPH) (EC 1.4.1.13), encoded by PP_5075 and PP_5076.
- ATP + L-Glutamate + TRNA (Glu) => AMP + L-Glutamyl-tRNA(Glu) + Diphosphate in the cytosol. Glutamyl-tRNA synthetase (EC 6.1.1.-, 6.1.1.17, 6.1.1.24), encoded by PP_1977.
- ATP + L-Glutamine + L-Glutamyl-tRNA(Gln) + H2O => ADP + L-Glutaminyl-tRNA(Gln) + L-Glutamate + H+ + Phosphate in the cytosol. Glutamyl-tRNA(Gln) amidotransferase (EC 6.3.5.7), encoded by PP_0930 and PP_0932 and PP_0931.
- ATP + L-Glutamine + TRNA(Gln) => AMP + L-Glutaminyl-tRNA(Gln) + Diphosphate in the cytosol. Glutaminyl-tRNA synthetase (EC 6.1.1.18), encoded by PP_2904.
- L-Glutamine + H2O => L-Glutamate + Ammonium in the cytosol. Glutaminase (EC 1.4.1.13, 1.4.7.1, 3.5.1.2, 3.5.1.38, 4.3.3.6, 6.3.4.2, 6.3.5.2, 6.3.5.4, 6.3.5.5), encoded by PP_2453.
- H2O + Nicotinamide adenine dinucleotide phosphate + Succinic semialdehyde <=> 2 H+ + Nicotinamide adenine dinucleotide phosphate - reduced + Succinate in the cytosol. Succinate-semialdehyde dehydrogenase (NADP) (EC 1.2.1.16, 1.2.1.79), encoded by PP_0213.
- Oxidized glutathione + H+ + Nicotinamide adenine dinucleotide phosphate - reduced => 2 Reduced glutathione + Nicotinamide adenine dinucleotide phosphate in the cytosol. Glutathione oxidoreductase (EC 1.8.1.7), encoded by PP_3819.
- ATP + D-Glutamate + UDP-N-acetylmuramoyl-L-alanine => ADP + H+ + Phosphate + UDP-N-acetylmuramoyl-L-alanyl-D-glutamate in the cytosol. UDP-N-acetylmuramoyl-L-alanyl-D-glutamate synthetase (EC 6.3.2.9), encoded by PP_1335.